Tryptophan metabolism in Acinetobacter baumannii AB 908 12
Subsystem of AGORA2 Acinetobacter baumannii AB 908 12, a genome-scale metabolic model of Acinetobacter baumannii AB 908 12, version 2.01. It holds 11 reactions and 21 genes.

- 2 Acetyl-CoA ⇌ Acetoacetyl-CoA + CoA in the cytosol. Acetyl Coenzyme A C-Acetyltransferase (EC 2.3.1.9), encoded by (B762_RS0117300 or B762_RS0103265 or B762_RS0102680 or B762_RS0102725 or B762_RS0109075) or (B762_RS0109075 or B762_RS0104380 or B762_RS0102680 or B762_RS0103265 or B762_RS0102725 or B762_RS0107645 or B762_RS0107445 or B762_RS0117300).
- chorismate + L-glutamine → anthranilate + L-glutamate + H+ + Pyruvate in the cytosol. anthranilate synthase (EC 4.1.3.27), encoded by 1221266.3.135_2.peg or 1221266.3.1411_1.peg.
- anthranilate + 5-Phospho-alpha-D-ribose 1-diphosphate → Diphosphate + N-(5-Phospho-D-ribosyl)anthranilate in the cytosol. anthranilate phosphoribosyltransferase (EC 2.4.2.18), encoded by 1221266.3.138_5.peg.
- N-(5-Phospho-D-ribosyl)anthranilate ⇌ 1-(2-Carboxyphenylamino)-1-deoxy-D-ribulose 5-phosphate in the cytosol. phosphoribosylanthranilate isomerase (EC 5.3.1.24), encoded by 1221266.3.543_6.peg.
- 1-(2-Carboxyphenylamino)-1-deoxy-D-ribulose 5-phosphate + H+ → C-(3-Indolyl)-glycerol 3-phosphate + CO2 + H2O in the cytosol. indole-3-glycerol-phosphate synthase (EC 4.1.1.48), encoded by 1221266.3.139_9.peg.
- C-(3-Indolyl)-glycerol 3-phosphate + L-serine → Glyceraldehyde 3-phosphate + H2O + L-tryptophan in the cytosol. tryptophan synthase (indoleglycerol phosphate) (EC 4.2.1.20), encoded by 1221266.3.536_10.peg or 1221266.3.542_11.peg.
- C-(3-Indolyl)-glycerol 3-phosphate ⇌ Glyceraldehyde 3-phosphate + Indole in the cytosol. (1S,2R)-1-C-(indol-3-yl)glycerol 3-phosphate (EC 4.2.1.20), encoded by B762_RS0102830 and B762_RS0102805.
- Indole + L-serine → H2O + L-tryptophan in the cytosol. tryptophan synthase (indole) (EC 4.2.1.122, 4.2.1.20), encoded by B762_RS0102805 and B762_RS0102830.
- chorismate + Ammonium → anthranilate + H2O + H+ + Pyruvate in the cytosol. anthranilate synthase 2 (EC 4.1.3.27), encoded by B762_RS0107335 and B762_RS0100765.
- N-formyl-L-kynurenine + H2O → L-kynurenine + Formate + H+ in the cytosol. N-Formyl-L-Kynurenine Amidohydrolase (EC 3.5.1.9), encoded by B762_RS0102060.
- H2O + 3-hydroxy-L-kynurenine → 3-hydroxyanthranilate + L-alanine in the cytosol. 3-Hydroxy-L-Kynurenine Hydrolase (EC 3.7.1.3), encoded by B762_RS0102050.